Ascorbate and aldarate metabolism - Shigella boydii Sb227 (serotype 4)
KEGG pathway sbo00053
Organism: Shigella boydii Sb227 (serotype 4) (Prokaryotes > Bacteria > Enterobacteria > Shigella)
Genes are placed on KEGG's reference pathway by orthology. The organism may not use every step.
Class: Metabolism > Carbohydrate metabolism

Ascorbate degradation, ascorbate => D-xylulose-5P (module M00550, complete in this genome):
1) Ascorbate => L-Ascorbate 6-phosphate. Protein N(pi)-phospho-L-histidine + Ascorbate <=> Protein histidine + L-Ascorbate 6-phosphate (R07671, EC 2.7.1.194). Catalysed by ascorbate PTS system EIIA or EIIAB component: ptxA (SBO_4260); ascorbate PTS system EIIB component: sgaB (SBO_4261); ascorbate PTS system EIIC component: sgaT (SBO_4262).
2) L-Ascorbate 6-phosphate => 3-Dehydro-L-gulonate 6-phosphate. L-Ascorbate 6-phosphate + H2O <=> 3-Dehydro-L-gulonate 6-phosphate (R07677, EC 3.1.1.-). Catalysed by L-ascorbate 6-phosphate lactonase: yjfR (SBO_4263).
3) 3-Dehydro-L-gulonate 6-phosphate => L-Xylulose 5-phosphate. 3-Dehydro-L-gulonate 6-phosphate + H+ <=> L-Xylulose 5-phosphate + CO2 (R07125, EC 4.1.1.85). Catalysed by 3-dehydro-L-gulonate-6-phosphate decarboxylase: sgaH (SBO_4259).
4) L-Xylulose 5-phosphate => L-Ribulose 5-phosphate. L-Ribulose 5-phosphate <=> L-Xylulose 5-phosphate (R03244, EC 5.1.3.22). Catalysed by L-ribulose-5-phosphate 3-epimerase: sgaU (SBO_4258).
5) L-Ribulose 5-phosphate <=> D-Xylulose 5-phosphate (R05850, EC 5.1.3.4). Catalysed by L-ribulose-5-phosphate 4-epimerase: araD (SBO_0048).

UDP-GlcA/GalA biosynthesis, UDP-Glc => UDP-GlcA => UDP-GalA (module M00999, complete in this genome):
1) UDP-glucose => UDP-glucuronate. UDP-glucose + H2O + 2 NAD+ <=> UDP-glucuronate + 2 NADH + 2 H+ (R00286, EC 1.1.1.22). Catalysed by UDPglucose 6-dehydrogenase: ugd (SBO_0857).
2) UDP-glucuronate <=> UDP-D-galacturonate (R01385, EC 5.1.3.6). Catalysed by UDP-glucuronate 4-epimerase: SBO_0856.

Further reactions:
- D-Glucarate <=> 5-Dehydro-4-deoxy-D-glucarate. D-Glucarate <=> 5-Dehydro-4-deoxy-D-glucarate + H2O (R02752, EC 4.2.1.40). Catalysed by glucarate dehydratase: ygcX (SBO_2668).
- 5-Dehydro-4-deoxy-D-glucarate <=> 2-Hydroxy-3-oxopropanoate + Pyruvate. 5-Dehydro-4-deoxy-D-glucarate <=> Pyruvate + 2-Hydroxy-3-oxopropanoate (R02754, EC 4.1.2.20). Catalysed by 2-dehydro-3-deoxyglucarate aldolase: yhaF (SBO_2991).
- 2-Hydroxy-3-oxopropanoate + Pyruvate <=> 2-Dehydro-3-deoxy-D-glucarate (R03277, EC 4.1.2.20). Catalysed by 2-dehydro-3-deoxyglucarate aldolase: yhaF.
- D-Glucarate <=> 2-Dehydro-3-deoxy-D-glucarate. D-Glucarate <=> 2-Dehydro-3-deoxy-D-glucarate + H2O (R08056, EC 4.2.1.40). Catalysed by glucarate dehydratase: ygcX.
- L-Galactonate => D-Tagaturonate. L-Galactonate + NAD+ <=> D-Tagaturonate + NADH + H+ (R12146, EC 1.1.1.414). Catalysed by L-galactonate 5-dehydrogenase: yjjN (SBO_4418).
- 3-Dehydro-L-gulonate <=> (4R,5S)-4,5,6-Trihydroxy-2,3-dioxohexanoate. 3-Dehydro-L-gulonate + NAD+ <=> (4R,5S)-4,5,6-Trihydroxy-2,3-dioxohexanoate + NADH + H+ (R02637, EC 1.1.1.130). Catalysed by 3-dehydro-L-gulonate 2-dehydrogenase: yiaK (SBO_3583).
- 3-Dehydro-L-gulonate <=> (4R,5S)-4,5,6-Trihydroxy-2,3-dioxohexanoate. 3-Dehydro-L-gulonate + NADP+ <=> (4R,5S)-4,5,6-Trihydroxy-2,3-dioxohexanoate + NADPH + H+ (R02639, EC 1.1.1.130). Catalysed by 3-dehydro-L-gulonate 2-dehydrogenase: yiaK.

Modules complete in this genome:
- Ascorbate degradation, ascorbate => D-xylulose-5P (M00550)
- UDP-GlcA/GalA biosynthesis, UDP-Glc => UDP-GlcA => UDP-GalA (M00999)
